# Fructose and mannose metabolism - Streptococcus sp. KHUD_013
KEGG pathway stkk00051
Organism: Streptococcus sp. KHUD_013
Genes are placed on KEGG's reference pathway by orthology. The organism may not use every step.
Only part of this genome's gene assignments is listed here.
Class: Metabolism > Carbohydrate metabolism

Reactions:
  D-Glyceraldehyde 3-phosphate <=> Glycerone phosphate (R01015, EC 5.3.1.1). Catalysed by triosephosphate isomerase (TIM): tpiA (ACOXXR_03005).
